# beta-Alanine metabolism - Synechococcus sp. LA31
KEGG pathway synl00410
Organism: Synechococcus sp. LA31 (Prokaryotes > Bacteria > Cyanobacteriota > Synechococcus)
Genes are placed on KEGG's reference pathway by orthology. The organism may not use every step.
Only part of this genome's gene assignments is listed here.
Class: Metabolism > Metabolism of other amino acids

Reactions:
* beta-Alanine => Pantothenate. ATP + (R)-Pantoate + beta-Alanine <=> AMP + Diphosphate + Pantothenate (R02473, EC 6.3.2.1). Catalysed by pantoate ligase / CMP/dCMP kinase: KJJ24_09595.
* 3-Ureidopropionate <=> beta-Alanine. 3-Ureidopropionate + H2O <=> beta-Alanine + CO2 + Ammonia (R00905, EC 3.5.1.6). Catalysed by beta-ureidopropionase / N-carbamoyl-L-amino-acid hydrolase: KJJ24_01190.
* 3-Aminopropanal => beta-Alanine. 3-Aminopropanal + NAD+ + H2O <=> beta-Alanine + NADH + H+ (R00904, EC 1.2.1.3). Catalysed by aldehyde dehydrogenase (NAD+): KJJ24_13775.
* 4-Aminobutyraldehyde => 4-Aminobutanoate. 4-Aminobutyraldehyde + NAD+ + H2O <=> 4-Aminobutanoate + NADH + H+ (R02549, EC 1.2.1.3). Catalysed by aldehyde dehydrogenase (NAD+): KJJ24_13775.
